Path2Models BMID000000140766: Biosynthesis of vancomycin group antibiotics
Organism: Desulfovibrio desulfuricans (strain G20)
1 reaction and 4 genes.
The model assigns no subsystems; reactions are grouped by the KEGG pathway of their KEGG reaction, so a group may be only a fragment of its pathway. Arrows are two-way because the pipeline did not curate directions.

reaction | equation | compartment | EC | gene rule | PMID
dTDPglucose 4,6-hydro-lyase | H2O + dTDP-4-dehydro-6-deoxy-alpha-D-glucose ⇌ dTDP-alpha-D-glucose | intracellular | 4.2.1.46 | Dde_2182 or Dde_3060 or MetaCyc_GH1L_1954_MONOMER or MetaCyc_GH1L_3290_MONOMER | -